One subsystem of E. coli iJR904 (bioasp/meneco-pp), a genome-scale metabolic model of an organism or community that the file does not name: 170 reactions.
The model file names no subsystems; reactions are grouped by the subsystem or pathway that their identifiers have in BiGG, VMH, KEGG or MetaCyc, so a group may be only a fragment of its pathway.

Boundary reactions, cytosol, leaves the system: 4-Hydroxy-benzyl alcohol.
Boundary reactions, extraorganism, both ways: (S)-Propane-1,2-diol; Meso-2,6-Diaminoheptanedioate; 4-Hydroxyphenylacetaldehyde; Acetate; Acetoacetate; Acetaldehyde; N-Acetyl-D-galactosamine; N-Acetyl-D-glucosamine; N-Acetyl-D-mannosamine; N-Acetylneuraminate; Adenosine; Adenosylcobalamin; 2-Oxoglutarate; ala-D; ala-L; D-Alanyl-D-alanine; Allantoin; AMP C10H12N5O7P; arg-L; asn-L; Arsenite; asp-L; Butyrate (n-C4:0); Butanesulfonate; Calcium; Cobinamide; Cob(I)alamin; Cys Gly C5H10N2O3S; Choline C5H14NO; Citrate; Chloride; CMP C9H12N3O8P; Co2+; L-Carnitine; Cytosine; Copper; Cyanate; cys-L; dad-2; Deoxycytidine; Deoxyguanosine; Deoxyinosine; Dimethyl sulfide; Dimethyl sulfoxide; Dopamine; DTMP C10H13N2O8P; Deoxyuridine; Ethanolamine; Ethanesulfonate; Ethanol; Formaldehyde; Fe2+; Iron (Fe3+); Ferrichrome; Formate; D-Fructose; D-Fructuronate; fuc-L; Fumarate; D-Glucose 6-phosphate; D-Galactose; galct-D; galctn-D; Galactitol; D-Galacturonate; D-Glucosamine; Gamma-butyrobetaine; D-Gluconate; D-Glucarate; gln-L; glu-L; Glycine; Glycine betaine; Glycerol 3-phosphate; Glycerol; Guanosine; Oxidized glutathione; GTP C10H12N5O14P3; Guanine; Hydrogen; Hydrogen peroxide; H2O; Hydrogen sulfide; H+; Hexadecanoate (n-C16:0); Mercury charged 2 Hg; his-L; hom-L; Hypoxanthine; idon-L; ile-L; Indole; Myo-Inositol; Inosine; Isethionic acid; Potassium; lac-D; lac-L; Lactose C12H22O11; leu-L; lys-L; lyx-L; mal-D; mal-L; Maltose C12H22O11; Maltohexaose; Maltotriose C18H32O16; D-Mannose 6-phosphate; D-Mannose; Melibiose C12H22O11; met-D; met-L; metsox-R-L; metsox-S-L; Magnesium; Manganese; D-Mannitol; Methanesulfonate; Nitrous oxide; Nicotinate; Ammonium; Nickel; NMN C11H14N2O8P; Nitrite; Nitrate; Nitric oxide; O2; Octadecanoate (n-C18:0); Ornithine; Phenethylamine; phe-L; Protoheme C34H30FeN4O4; Phosphate; (R)-Pantothenate; Propionate (n-C3:0); Propanal; Phosphonate; pro-L; Pyruvate; rib-D; L-Rhamnose; sbt-D; ser-D; ser-L; Shikimate; Sulfate; Spermidine; Succinate; Sucrose C12H22O11; Sulfoacetate.
Boundary reactions, extraorganism, both ways: Taurine C2H7NO3S; thr-L; Thymine C5H6N2O2; Thymidine C10H14N2O5; Trimethylamine; Trimethylamine N-oxide; Trehalose; Thiosulfate; Tetradecanoate (n-C14:0); Tyramine; tyr-L; Uracil; Urea CH4N2O; Uridine; val-L; Xanthine; Xanthosine; xyl-D; Zinc.

Subsystem: Exchange/demand reaction